One subsystem of MEint6647_SEED_model (celawson87/reverseEcology), a genome-scale metabolic model of an organism or community that the file does not name: 11 reactions and 12 genes.
The model file names no subsystems; reactions are grouped by the subsystem or pathway that their identifiers have in BiGG, VMH, KEGG or MetaCyc, so a group may be only a fragment of its pathway.

- H2O + Sarcosine + O2 -> Formaldehyde + H2O2 + Glycine in the cytosol_0. Sarcosine:oxygen oxidoreductase (demethylating) (EC 1.5.3.1), encoded by unknown gene and MEint6647_CDS_1487.
- H+ + Lipoylprotein + Glycine -> CO2 + S-Aminomethyldihydrolipoylprotein in the cytosol_0. glycine:lipoylprotein oxidoreductase (decarboxylating and (EC 1.4.4.2), encoded by MEint6647_CDS_1492.
- Tetrahydrofolate + S-Aminomethyldihydrolipoylprotein -> NH3 + 5-10-Methylenetetrahydrofolate + Dihydrolipolprotein in the cytosol_0. S-aminomethyldihydrolipoylprotein:(6S)-tetrahydrofolate (EC 2.1.2.10), encoded by MEint6647_CDS_1638 and MEint6647_CDS_977.
- H2O + 5-10-Methylenetetrahydrofolate + Glycine <-> Tetrahydrofolate + L-Serine in the cytosol_0. 5,10-Methylenetetrahydrofolate:glycine hydroxymethyltransferase (EC 2.1.2.1), encoded by MEint6647_CDS_1174.
- Indoleglycerol phosphate + L-Serine -> L-Tryptophan + Glyceraldehyde3-phosphate + H2O in the cytosol_0. L-Serine hydro-lyase (adding indoleglycerol-phosphate) (EC 4.2.1.20), encoded by MEint6647_CDS_1206 and MEint6647_CDS_1205.
- NAD + Dihydrolipolprotein <-> H+ + NADH + Lipoylprotein in the cytosol_0. dihydrolipoylprotein:NAD+ oxidoreductase (EC 1.8.1.4), encoded by MEint6647_CDS_1393 or (MEint6647_CDS_1638 and unknown genes or (MEint6647_CDS_1638 and MEint6647_CDS_1492).
- ATP + Glycerate <-> 3-Phosphoglycerate + ADP in the cytosol_0. ATP:(R)-glycerate 3-phosphotransferase (EC 2.7.1.31), encoded by MEint6647_CDS_971.
- NAD + 3-Phosphoglycerate <-> H+ + NADH + 3-Phosphonooxypyruvate in the cytosol_0. 3-Phospho-D-glycerate:NAD+ 2-oxidoreductase (EC 1.1.1.95), encoded by MEint6647_CDS_1713.
- NAD + Choline <-> H+ + NADH + Betaine aldehyde in the cytosol_0. choline dehydrogenase (EC 1.1.1.1), encoded by MEint6647_CDS_1781.
- H2O + NAD + Betaine aldehyde -> 2 H+ + BET + NADH in the cytosol_0. p-cumic alcohol:NAD+ oxidoreductase (EC 1.2.1.8), encoded by MEint6647_CDS_1770.
- NADP + H2O + Betaine aldehyde -> 2 H+ + BET + NADPH in the cytosol_0. p-Cumic alcohol:NADP+ oxidoreductase (EC 1.2.1.8), encoded by MEint6647_CDS_1770.

Genes: MEint6647_CDS_1487, MEint6647_CDS_1713, MEint6647_CDS_1492, MEint6647_CDS_1206, MEint6647_CDS_1205, MEint6647_CDS_1770, MEint6647_CDS_1174, MEint6647_CDS_1638, MEint6647_CDS_977, MEint6647_CDS_971, MEint6647_CDS_1393, MEint6647_CDS_1781

Subsystem: Glycine, serine and threonine metabolism